Folate biosynthesis in Saccharomyces cerevisiae S288C
Subsystem of Model Exported from COBRA Toolbox (hongzhonglu/yeast_GEM_multi_omics_analysis), a genome-scale metabolic model of Saccharomyces cerevisiae S288C. It holds 12 reactions and 8 genes.

- chorismate + L-glutamine => 4-amino-4-deoxychorismate + L-glutamate in the cytoplasm. 4-amino-4-deoxychorismate synthase, encoded by ABZ1.
- 4-amino-4-deoxychorismate => 4-aminobenzoate + H+ + pyruvate in the cytoplasm. 4-aminobenzoate synthase, encoded by ABZ2.
- 7,8-dihydropteroate + ATP + L-glutamate => ADP + dihydrofolic acid + H+ + phosphate in the cytoplasm. dihydrofolate synthase, encoded by FOL3. MetaNetX ID curated (PR #220)
- dihydrofolic acid + H+ + NADPH => NADP(+) + THF in the cytoplasm. dihydrofolate reductase, encoded by DFR1.
- 7,8-dihydroneopterin => 2-amino-6-(hydroxymethyl)-7,8-dihydropteridin-4-ol + glycolaldehyde in the cytoplasm. dihydroneopterin aldolase, encoded by FOL1.
- 2-amino-6-(hydroxymethyl)-7,8-dihydropteridin-4-ol + ATP => (2-amino-4-hydroxy-7,8-dihydropteridin-6-yl)methyl trihydrogen diphosphate + AMP + H+ in the cytoplasm. 2-amino-4-hydroxy-6-hydroxymethyldihydropteridine diphosphokinase, encoded by FOL1.
- (2-amino-4-hydroxy-7,8-dihydropteridin-6-yl)methyl trihydrogen diphosphate + 4-aminobenzoate => 7,8-dihydropteroate + diphosphate in the cytoplasm. dihydropteroate synthase, encoded by FOL1. MetaNetX ID curated (PR #220)
- 2-amino-6-(hydroxymethyl)-7,8-dihydropteridin-4-ol + 4-aminobenzoate => 7,8-dihydropteroate + H2O in the cytoplasm. dihydropteroate synthase, encoded by FOL1. MetaNetX ID curated (PR #220)
- GTP + H2O => 7,8-dihydroneopterin 3'-triphosphate + formate + H+ in the cytoplasm. GTP cyclohydrolase I, encoded by FOL2.
- 7,8-dihydroneopterin 3'-triphosphate + 3 H2O => 7,8-dihydroneopterin + 2 H+ + 3 phosphate in the cytoplasm. alkaline phosphatase (dihydroneopterin), encoded by PHO8. MetaNetX ID curated (PR #220)
- 7,8-dihydroneopterin 3'-triphosphate + H2O => 7,8-dihydroneopterin 3'-phosphate + diphosphate + H+ in the cytoplasm. dihydroneopterin triphosphate pyrophosphatase, no gene assigned.
- 7,8-dihydroneopterin 3'-phosphate + H2O => 7,8-dihydroneopterin + phosphate in the cytoplasm. dihydroneopterin monophosphate dephosphorylase, encoded by GET3. MetaNetX ID curated (PR #220)

Genes: FOL1, ABZ1, ABZ2, PHO8, DFR1, FOL3, GET3, FOL2